Valine, leucine and isoleucine biosynthesis in Ralstonia metallidurans (strain CH34 / ATCC 43123 / DSM 2839)
Subsystem of Path2Models BMID000000140463, a genome-scale metabolic model of Ralstonia metallidurans (strain CH34 / ATCC 43123 / DSM 2839). It holds 24 reactions and 50 genes.
The model assigns no subsystems; reactions are grouped by the KEGG pathway of their KEGG reaction, so a group may be only a fragment of its pathway. Arrows are two-way because the pipeline did not curate directions.

1. R03898 (MNXR15483_i), EC 4.2.1.35
   H2O + citraconate(2-) <=> D-erythro-3-methylmalate(2-)  (intracellular)
   Genes: Rmet_0200 or Rmet_0201 or Rmet_2473 or Rmet_2475 or Rmet_4273 or Rmet_4274 or Rmet_5867 or Rmet_5868

2. (2R,3S)-3-methylmalate:NAD+ oxidoreductase (MNXR14719_i), EC 1.1.1.85, 1.1.1.n5
   NADH(2-) + CO(2) + 2-oxobutanoate <=> D-erythro-3-methylmalate(2-) + NAD(+)  (intracellular)
   Genes: Rmet_2472

3. 3-Isopropylmalate:NAD+ oxidoreductase (MNXR3132_i), EC 1.1.1.85
   H(+) + NADH(2-) + (2S)-2-isopropyl-3-oxosuccinate(2-) <=> NAD(+) + (2R,3S)-3-isopropylmalate(2-)  (intracellular)
   Genes: Rmet_2472 or MetaCyc_GJ5G_2630_MONOMER

4. 3-Isopropylmalate hydro-lyase (MNXR3133_i), EC 4.2.1.33
   (2R,3S)-3-isopropylmalate(2-) <=> 2-isopropylmaleate(2-) + H2O  (intracellular)
   Genes: Rmet_0200 or Rmet_0201 or Rmet_2473 or Rmet_2475 or Rmet_4273 or Rmet_4274 or Rmet_5867 or Rmet_5868 or MetaCyc_GJ5G_3927_MONOMER or MetaCyc_GJ5G_3928_MONOMER or MetaCyc_GJ5G_4711_MONOMER or MetaCyc_GJ5G_4712_MONOMER or MetaCyc_GJ5G_205_MONOMER or MetaCyc_GJ5G_206_MONOMER or MetaCyc_GJ5G_2631_MONOMER or MetaCyc_GJ5G_2633_MONOMER

5. 2-Isopropylmalate hydro-lyase (MNXR3134_i), EC 4.2.1.33
   (2S)-2-isopropylmalate(2-) <=> 2-isopropylmaleate(2-) + H2O  (intracellular)
   Genes: Rmet_0200 or Rmet_0201 or Rmet_2473 or Rmet_2475 or Rmet_4273 or Rmet_4274 or Rmet_5867 or Rmet_5868 or MetaCyc_GJ5G_3927_MONOMER or MetaCyc_GJ5G_3928_MONOMER or MetaCyc_GJ5G_4711_MONOMER or MetaCyc_GJ5G_4712_MONOMER or MetaCyc_GJ5G_205_MONOMER or MetaCyc_GJ5G_206_MONOMER or MetaCyc_GJ5G_2631_MONOMER or MetaCyc_GJ5G_2633_MONOMER

6. L-leucine:NAD+ oxidoreductase (deaminating) (MNXR5732_i), EC 1.4.1.9
   H(+) + NADH(2-) + NH4(+) + 4-methyl-2-oxopentanoate <=> L-leucine zwitterion + H2O + NAD(+)  (intracellular)
   Genes: Rmet_0493

7. L-Leucine:2-oxoglutarate aminotransferase (MNXR31792_i), EC 2.6.1.42, 2.6.1.6, 2.6.1.67
   4-methyl-2-oxopentanoate + L-glutamate <=> L-leucine zwitterion + 2-oxoglutarate  (intracellular)
   Genes: Rmet_0493 or MetaCyc_GJ5G_515_MONOMER

8. L-Valine:2-oxoglutarate aminotransferase (MNXR32586_i), EC 2.6.1.42, 2.6.1.6
   3-methyl-2-oxobutanoate + L-glutamate <=> L-valine zwitterion + 2-oxoglutarate  (intracellular)
   Genes: Rmet_0493 or Rmet_1967 or MetaCyc_GJ5G_515_MONOMER

9. L-Isoleucine:2-oxoglutarate aminotransferase (MNXR31743_i), EC 2.6.1.42, 2.6.1.67
   2-oxoglutarate + L-isoleucine zwitterion <=> (S)-3-methyl-2-oxovalerate + L-glutamate  (intracellular)
   Genes: Rmet_0493 or MetaCyc_GJ5G_515_MONOMER

10. (R)-2,3-Dihydroxy-3-methylpentanoate hydro-lyase (MNXR1536_i), EC 4.2.1.9
   H2O + (S)-3-methyl-2-oxovalerate <=> (2R,3R)-2,3-dihydroxy-3-methylpentanoate  (intracellular)
   Genes: Rmet_2804 or Rmet_4585 or Rmet_5271 or MetaCyc_GJ5G_5045_MONOMER or MetaCyc_GJ5G_5767_MONOMER or MetaCyc_GJ5G_2994_MONOMER

11. (R)-2,3-Dihydroxy-3-methylpentanoate:NADP+ oxidoreductase (isomerizing) (MNXR15892_i), EC 1.1.1.86
   H(+) + (R)-3-hydroxy-3-methyl-2-oxopentanoate + NADPH <=> (2R,3R)-2,3-dihydroxy-3-methylpentanoate + NADP(+)  (intracellular)
   Genes: Rmet_0913

12. (R)-2,3-Dihydroxy-3-methylbutanoate:NADP+ oxidoreductase (isomerizing) (MNXR15675_i), EC 1.1.1.86
   H(+) + 3-hydroxy-3-methyl-2-oxobutanoate + NADPH <=> NADP(+) + 2,3-dihydroxy-3-methylbutanoate  (intracellular)
   Genes: Rmet_0913

13. 2,3-Dihydroxy-3-methylbutanoate hydro-lyase (MNXR1535_i), EC 4.2.1.9
   2,3-dihydroxy-3-methylbutanoate <=> H2O + 3-methyl-2-oxobutanoate  (intracellular)
   Genes: Rmet_2804 or Rmet_4585 or Rmet_5271 or MetaCyc_GJ5G_5045_MONOMER or MetaCyc_GJ5G_5767_MONOMER or MetaCyc_GJ5G_2994_MONOMER

14. acetyl-CoA:3-methyl-2-oxobutanoate C-acetyltransferase (thioester-hydrolysing, carboxymethyl-forming) (MNXR3135_i), EC 2.3.3.13, 4.1.3.12
   H2O + acetyl-CoA(4-) + 3-methyl-2-oxobutanoate <=> H(+) + CoA + (2S)-2-isopropylmalate(2-)  (intracellular)
   Genes: Rmet_0918 or Rmet_5887 or MetaCyc_GJ5G_3947_MONOMER or MetaCyc_GJ5G_959_MONOMER

15. L-Valine:pyruvate aminotransferase (MNXR5342_i), EC 2.6.1.66
   3-methyl-2-oxobutanoate + L-alanine zwitterion <=> L-valine zwitterion + pyruvate  (intracellular)
   Genes: Rmet_1967 or Rmet_0493

16. pyruvate:2-oxobutanoate acetaldehydetransferase (decarboxylating) (MNXR385_i), EC 2.2.1.6, 4.1.3.18
   H(+) + 2-oxobutanoate + pyruvate <=> (S)-2-hydroxy-2-ethyl-3-oxobutanoate + CO(2)  (intracellular)
   Genes: Rmet_0911 or Rmet_0912 or Rmet_1620 or Rmet_1636 or Rmet_1895 or Rmet_3896 or Rmet_4360 or Rmet_5039 or MetaCyc_GJ5G_5529_MONOMER or MetaCyc_GJ5G_952_MONOMER or MetaCyc_GJ5G_953_MONOMER or MetaCyc_GJ5G_1690_MONOMER or MetaCyc_GJ5G_1706_MONOMER

17. (S)-2-Aceto-2-hydroxybutanoate:NADP+ oxidoreductase (isomerizing) (MNXR15893_i), EC 1.1.1.86, 5.4.99.3
   (S)-2-hydroxy-2-ethyl-3-oxobutanoate <=> (R)-3-hydroxy-3-methyl-2-oxopentanoate  (intracellular)
   Genes: Rmet_0913

18. pyruvate:pyruvate acetaldehydetransferase (decarboxylating) (MNXR392_i), EC 2.2.1.6, 4.1.3.18
   H(+) + 2 pyruvate <=> CO(2) + 2-acetyllactate  (intracellular)
   Genes: Rmet_0911 or Rmet_0912 or Rmet_1620 or Rmet_1636 or Rmet_1895 or Rmet_3896 or Rmet_4360 or Rmet_5039 or MetaCyc_GJ5G_5529_MONOMER or MetaCyc_GJ5G_952_MONOMER or MetaCyc_GJ5G_953_MONOMER or MetaCyc_GJ5G_1690_MONOMER or MetaCyc_GJ5G_1706_MONOMER

19. 2-Acetolactate methylmutase (MNXR6714_i), EC 1.1.1.86, 5.4.99.3
   3-hydroxy-3-methyl-2-oxobutanoate <=> 2-acetyllactate  (intracellular)
   Genes: Rmet_0913

20. R01652 (MNXR3962_i), EC 1.1.1.85
   H(+) + (2S)-2-isopropyl-3-oxosuccinate(2-) <=> CO(2) + 4-methyl-2-oxopentanoate  (intracellular)
   Genes: Rmet_2472

21. L-Valine:NAD+ oxidoreductase(deaminating) (MNXR14818_i), EC 1.4.1.23, 1.4.1.9
   H(+) + NADH(2-) + NH4(+) + 3-methyl-2-oxobutanoate <=> L-valine zwitterion + H2O + NAD(+)  (intracellular)
   Genes: Rmet_0493 or Rmet_1967

22. L-Isoleucine:NAD+ oxidoreductase(deaminating) (MNXR14982_i), EC 1.4.1.9
   H2O + L-isoleucine zwitterion + NAD(+) <=> H(+) + NADH(2-) + NH4(+) + (S)-3-methyl-2-oxovalerate  (intracellular)
   Genes: Rmet_0493

23. L-threonine ammonia-lyase (2-oxobutanoate-forming) (MNXR5058_i), EC 4.3.1.19
   NH4(+) + 2-oxobutanoate <=> L-threonine zwitterion  (intracellular)
   Genes: Rmet_0354 or Rmet_4825 or MetaCyc_GJ5G_5297_MONOMER or MetaCyc_GJ5G_6129_MONOMER or MetaCyc_GJ5G_365_MONOMER

24. (R)-2-Methylmalate hydro-lyase (MNXR7636_i), EC 4.2.1.35
   H2O + citraconate(2-) <=> D-citramalate(2-)  (intracellular)
   Genes: Rmet_0200 or Rmet_0201 or Rmet_2473 or Rmet_2475 or Rmet_4273 or Rmet_4274 or Rmet_5867 or Rmet_5868